Citrate cycle (TCA cycle) - Mycobacterium tuberculosis Beijing/NITR203
KEGG pathway mtj00020
Organism: Mycobacterium tuberculosis Beijing/NITR203 (Prokaryotes > Bacteria > Actinomycetota > Mycobacterium)
Derived from the reference map by orthology, which does not show that the pathway is active here.
Class: Metabolism > Carbohydrate metabolism

The citrate cycle (TCA cycle, Krebs cycle) is an important aerobic pathway for the final steps of the oxidation of carbohydrates and fatty acids. The cycle starts with acetyl-CoA, the activated form of acetate, derived from glycolysis and pyruvate oxidation for carbohydrates and from beta oxidation of fatty acids. The two-carbon acetyl group in acetyl-CoA is transferred to the four-carbon compound of oxaloacetate to form the six-carbon compound of citrate. In a series of reactions two carbons in citrate are oxidized to CO2 and the reaction pathway supplies NADH for use in the oxidative phosphorylation and other metabolic processes. The pathway also supplies important precursor metabolites including 2-oxoglutarate. At the end of the cycle the remaining four-carbon part is transformed back to oxaloacetate. According to the genome sequence data, many organisms seem to lack genes for the full cycle, but contain genes for specific segments.

Citrate cycle (TCA cycle, Krebs cycle) (module M00009, complete in this genome)
(1) Acetyl-CoA + Oxaloacetate <=> Citrate. Citrate + CoA <=> Acetyl-CoA + H2O + Oxaloacetate (R00351, EC 2.3.3.1, 2.3.3.5). Catalysed by citrate synthase: J112_04790, gltA (J112_04835), J112_06100.
(2) Citrate <=> Isocitrate. Citrate <=> cis-Aconitate + H2O (R01325, EC 4.2.1.3). Catalysed by aconitate hydratase: J112_07925. Then: Isocitrate <=> cis-Aconitate + H2O (R01900, EC 4.2.1.3). Catalysed by aconitate hydratase: J112_07925. Alternatively: Citrate <=> Isocitrate (R01324, EC 4.2.1.3). Catalysed by aconitate hydratase: J112_07925.
(3) Isocitrate => 2-Oxoglutarate. Isocitrate + NADP+ <=> Oxalosuccinate + NADPH + H+ (R01899, EC 1.1.1.42). Catalysed by isocitrate dehydrogenase: J112_17945, J112_00355. Then: Oxalosuccinate <=> 2-Oxoglutarate + CO2 (R00268, EC 1.1.1.42). Catalysed by isocitrate dehydrogenase: J112_17945, J112_00355. Alternatively: Isocitrate + NADP+ <=> 2-Oxoglutarate + CO2 + NADPH + H+ (R00267, EC 1.1.1.42). Catalysed by isocitrate dehydrogenase: J112_17945, J112_00355.
(4) 2-Oxoglutarate + Enzyme N6-(lipoyl)lysine => [Dihydrolipoyllysine-residue succinyltransferase] S-succinyldihydrolipoyllysine. 2-Oxoglutarate + Thiamin diphosphate <=> 3-Carboxy-1-hydroxypropyl-ThPP + CO2 (R00621, EC 1.2.4.2). Catalysed by multifunctional 2-oxoglutarate metabolism enzyme: kgd (J112_06720). Then: 3-Carboxy-1-hydroxypropyl-ThPP + Enzyme N6-(lipoyl)lysine <=> [Dihydrolipoyllysine-residue succinyltransferase] S-succinyldihydrolipoyllysine + Thiamin diphosphate (R03316, EC 1.2.4.2). Catalysed by multifunctional 2-oxoglutarate metabolism enzyme: kgd. Alternatively: 2-Oxoglutarate + Enzyme N6-(lipoyl)lysine <=> [Dihydrolipoyllysine-residue succinyltransferase] S-succinyldihydrolipoyllysine + CO2 (R01700, EC 1.2.4.2). Catalysed by multifunctional 2-oxoglutarate metabolism enzyme: kgd.
(5) [Dihydrolipoyllysine-residue succinyltransferase] S-succinyldihydrolipoyllysine <=> Succinyl-CoA + Enzyme N6-(dihydrolipoyl)lysine. Succinyl-CoA + Enzyme N6-(dihydrolipoyl)lysine <=> CoA + [Dihydrolipoyllysine-residue succinyltransferase] S-succinyldihydrolipoyllysine (R02570, EC 2.3.1.61). Catalysed by multifunctional 2-oxoglutarate metabolism enzyme: kgd.
(6) Enzyme N6-(dihydrolipoyl)lysine <=> Enzyme N6-(lipoyl)lysine. Enzyme N6-(dihydrolipoyl)lysine + NAD+ <=> Enzyme N6-(lipoyl)lysine + NADH + H+ (R07618, EC 1.8.1.4). Catalysed by dihydrolipoyl dehydrogenase: J112_02460.
* Alternative to steps 4-5: 2-Oxoglutarate <=> Succinyl-CoA. 2 Reduced ferredoxin + Succinyl-CoA + CO2 + 2 H+ <=> 2 Oxidized ferredoxin + 2-Oxoglutarate + CoA (R01197, EC 1.2.7.11, 1.2.7.3). Catalysed by 2-oxoglutarate/2-oxoacid ferredoxin oxidoreductase subunit alpha: J112_13175; 2-oxoglutarate/2-oxoacid ferredoxin oxidoreductase subunit beta: J112_13170.
(7) Succinyl-CoA <=> Succinate. ATP + Succinate + CoA <=> ADP + Orthophosphate + Succinyl-CoA (R00405, EC 6.2.1.5). Catalysed by succinyl-CoA synthetase alpha subunit: J112_05140; succinyl-CoA synthetase beta subunit: sucC (J112_05135).
(8) Succinate <=> Fumarate. Quinone + Succinate <=> Hydroquinone + Fumarate (R02164, EC 1.3.5.1). Catalysed by succinate dehydrogenase flavoprotein subunit: sdhA (J112_01345), sdhA (J112_17830); succinate dehydrogenase iron-sulfur subunit: J112_01340, sdhB (J112_17835); succinate dehydrogenase cytochrome b subunit: J112_17820; succinate dehydrogenase membrane anchor subunit: J112_17825; succinate dehydrogenase flavoprotein subunit: J112_08340; succinate dehydrogenase iron-sulfur subunit: J112_08345; succinate dehydrogenase subunit C: J112_08350; succinate dehydrogenase subunit D: J112_08355.
(9) Fumarate <=> (S)-Malate. (S)-Malate <=> Fumarate + H2O (R01082, EC 4.2.1.2). Catalysed by fumarate hydratase, class II: fumC (J112_05930).
(10) (S)-Malate => Oxaloacetate. (S)-Malate + NAD+ <=> Oxaloacetate + NADH + H+ (R00342, EC 1.1.1.37). Catalysed by malate dehydrogenase: J112_06680. Alternatively: (S)-Malate + Quinone <=> Oxaloacetate + Hydroquinone (R00361, EC 1.1.5.4). Catalysed by malate dehydrogenase (quinone): J112_15270.

Pyruvate oxidation, pyruvate => acetyl-CoA (module M00307, complete in this genome)
(1) Pyruvate + Thiamin diphosphate => 2-(alpha-Hydroxyethyl)thiamine diphosphate. Pyruvate + Thiamin diphosphate <=> 2-(alpha-Hydroxyethyl)thiamine diphosphate + CO2 (R00014, EC 1.2.4.1). Catalysed by pyruvate dehydrogenase E1 component: aceE (J112_12035).
(2) 2-(alpha-Hydroxyethyl)thiamine diphosphate + Enzyme N6-(lipoyl)lysine <=> [Dihydrolipoyllysine-residue acetyltransferase] S-acetyldihydrolipoyllysine + Thiamin diphosphate (R03270, EC 1.2.4.1). Catalysed by pyruvate dehydrogenase E1 component: aceE.
(3) [Dihydrolipoyllysine-residue acetyltransferase] S-acetyldihydrolipoyllysine <=> Acetyl-CoA + Enzyme N6-(dihydrolipoyl)lysine. Acetyl-CoA + Enzyme N6-(dihydrolipoyl)lysine <=> CoA + [Dihydrolipoyllysine-residue acetyltransferase] S-acetyldihydrolipoyllysine (R02569, EC 2.3.1.12). Catalysed by pyruvate dehydrogenase E2 component (dihydrolipoyllysine-residue acetyltransferase): J112_11875.
* Alternative to steps 1-3: Pyruvate => Acetyl-CoA. Pyruvate + CoA + NAD+ <=> Acetyl-CoA + CO2 + NADH + H+ (R00209, EC 1.2.1.104). Catalysed by pyruvate dehydrogenase E1 component: aceE; dihydrolipoyl dehydrogenase: J112_02460; pyruvate dehydrogenase E2 component (dihydrolipoyllysine-residue acetyltransferase): J112_11875. Alternatively: 2 Reduced ferredoxin + Acetyl-CoA + CO2 + 2 H+ <=> 2 Oxidized ferredoxin + Pyruvate + CoA (R01196, EC 1.2.7.11). Catalysed by 2-oxoglutarate/2-oxoacid ferredoxin oxidoreductase subunit alpha: J112_13175; 2-oxoglutarate/2-oxoacid ferredoxin oxidoreductase subunit beta: J112_13170.
(4) Enzyme N6-(dihydrolipoyl)lysine <=> Enzyme N6-(lipoyl)lysine. Reaction R07618 (J112_02460), as in step 6 of module M00009.

Further reactions
* Oxaloacetate => Phosphoenolpyruvate. GTP + Oxaloacetate <=> GDP + Phosphoenolpyruvate + CO2 (R00431, EC 4.1.1.32). Catalysed by phosphoenolpyruvate carboxykinase (GTP): J112_01155.
* Oxaloacetate => Phosphoenolpyruvate. ITP + Oxaloacetate <=> IDP + Phosphoenolpyruvate + CO2 (R00726, EC 4.1.1.32). Catalysed by phosphoenolpyruvate carboxykinase (GTP): J112_01155.
* Pyruvate => Oxaloacetate. ATP + Pyruvate + HCO3- <=> ADP + Orthophosphate + Oxaloacetate (R00344, EC 6.4.1.1). Catalysed by pyruvate carboxylase: J112_15885.

Compounds on the reference map, across all species
Pyruvate; Acetyl-CoA; 2-Oxoglutarate; Oxaloacetate; Succinate; Thiamin diphosphate; Phosphoenolpyruvate; Succinyl-CoA; Fumarate; (S)-Malate; Citrate; Isocitrate; cis-Aconitate; 2-(alpha-Hydroxyethyl)thiamine diphosphate; Oxalosuccinate; 3-Carboxy-1-hydroxypropyl-ThPP; Enzyme N6-(lipoyl)lysine; Enzyme N6-(dihydrolipoyl)lysine; [Dihydrolipoyllysine-residue succinyltransferase] S-succinyldihydrolipoyllysine; [Dihydrolipoyllysine-residue acetyltransferase] S-acetyldihydrolipoyllysine

Modules complete in this genome
* Citrate cycle, first carbon oxidation, oxaloacetate => 2-oxoglutarate (M00010)
* Citrate cycle, second carbon oxidation, 2-oxoglutarate => oxaloacetate (M00011)
* Gluconeogenesis, oxaloacetate => fructose-6P (M00003)
* Citrate cycle (TCA cycle, Krebs cycle) (M00009)
* Pyruvate oxidation, pyruvate => acetyl-CoA (M00307)
* Methylcitrate cycle (M00982)

Related pathways
* Glycolysis / Gluconeogenesis; Ascorbate and aldarate metabolism; Fatty acid biosynthesis; Fatty acid degradation; Oxidative phosphorylation; Arginine biosynthesis; Alanine, aspartate and glutamate metabolism; Valine, leucine and isoleucine degradation; Tyrosine metabolism; D-Amino acid metabolism; Glyoxylate and dicarboxylate metabolism
